Pathway: Cysteine and methionine metabolism - Lacticaseibacillus rhamnosus LOCK908
KEGG pathway lrc00270
Organism: Lacticaseibacillus rhamnosus LOCK908 (Prokaryotes > Bacteria > Bacilli > Lacticaseibacillus)
Genes are placed on KEGG's reference pathway by orthology. The organism may not use every step.
Class: Metabolism > Amino acid metabolism

[Cysteine biosynthesis, serine => cysteine (module M00021, complete in this genome)]
1) L-Serine <=> O-Acetyl-L-serine. L-Serine + Acetyl-CoA <=> O-Acetyl-L-serine + CoA (R00586, EC 2.3.1.30). Catalysed by serine O-acetyltransferase: LOCK908_0560.
2) O-Acetyl-L-serine + Hydrogen sulfide => L-Cysteine. O-Acetyl-L-serine + Hydrogen sulfide <=> L-Cysteine + Acetate (R00897, EC 2.5.1.47). Catalysed by cysteine synthase: LOCK908_0561.

[Methionine biosynthesis, aspartate => homoserine => methionine (module M00017, partly present)]
1) L-Aspartate => 4-Phospho-L-aspartate. ATP + L-Aspartate <=> ADP + 4-Phospho-L-aspartate (R00480, EC 2.7.2.4). Catalysed by aspartate kinase: LOCK908_2226, LOCK908_0111.
2) 4-Phospho-L-aspartate => L-Aspartate 4-semialdehyde. L-Aspartate 4-semialdehyde + Orthophosphate + NADP+ <=> 4-Phospho-L-aspartate + NADPH + H+ (R02291, EC 1.2.1.11). Catalysed by aspartate-semialdehyde dehydrogenase: LOCK908_0113.
3) L-Aspartate 4-semialdehyde <=> L-Homoserine. L-Homoserine + NAD+ <=> L-Aspartate 4-semialdehyde + NADH + H+ (R01773, EC 1.1.1.3). Catalysed by homoserine dehydrogenase: LOCK908_2225. Alternatively: L-Homoserine + NADP+ <=> L-Aspartate 4-semialdehyde + NADPH + H+ (R01775, EC 1.1.1.3). Catalysed by homoserine dehydrogenase: LOCK908_2225.
4) L-Homoserine <=> O-Succinyl-L-homoserine. Reaction R01777. No gene is listed for this step.
5) O-Succinyl-L-homoserine => L-Cystathionine. Reaction R03260. No gene is listed for this step.
6) From the product of step 3: L-Homoserine => O-Phospho-L-homoserine. ATP + L-Homoserine <=> ADP + O-Phospho-L-homoserine (R01771, EC 2.7.1.39). Catalysed by homoserine kinase: LOCK908_2223.
7) O-Phospho-L-homoserine => L-Cystathionine. Reaction R13363. No gene is listed for this step.
8) L-Cystathionine => L-Homocysteine. L-Cystathionine + H2O <=> L-Homocysteine + Ammonia + Pyruvate (R01286, EC 4.4.1.13). Catalysed by cysteine-S-conjugate beta-lyase: LOCK908_0565; cysteine-S-conjugate beta-lyase: LOCK908_0922, LOCK908_0342, LOCK908_0468.
9) L-Homocysteine => L-Methionine. 5-Methyltetrahydropteroyltri-L-glutamate + L-Homocysteine <=> Tetrahydropteroyltri-L-glutamate + L-Methionine (R04405, EC 2.1.1.14). Catalysed by 5-methyltetrahydropteroyltriglutamate--homocysteine methyltransferase: LOCK908_0587.

[Cysteine biosynthesis, methionine => cysteine (module M00609, partly present)]
1) L-Methionine => S-Adenosyl-L-methionine. Orthophosphate + Diphosphate + S-Adenosyl-L-methionine <=> ATP + L-Methionine + H2O (R00177, EC 2.5.1.6). Catalysed by S-adenosylmethionine synthetase: LOCK908_0904.
2) S-Adenosyl-L-methionine => S-Adenosyl-L-homocysteine. Reaction R10404. No gene is listed for this step.
3) S-Adenosyl-L-homocysteine => S-Ribosyl-L-homocysteine. S-Adenosyl-L-homocysteine + H2O <=> S-Ribosyl-L-homocysteine + Adenine (R00194, EC 3.2.2.9). Catalysed by adenosylhomocysteine nucleosidase: LOCK908_1352.
4) S-Ribosyl-L-homocysteine => L-Homocysteine. S-Ribosyl-L-homocysteine <=> (S)-4,5-Dihydroxypentane-2,3-dione + L-Homocysteine (R01291, EC 4.4.1.21). Catalysed by S-ribosylhomocysteine lyase: LOCK908_0743.
5) L-Homocysteine => L-Cystathionine. Reaction R10305. No gene is listed for this step.
6) L-Cystathionine <=> L-Cysteine. Reaction R01001. No gene is listed for this step.

[Further reactions]
  5'-Methylthioadenosine => 5-Methylthio-D-ribose. 5'-Methylthioadenosine + H2O <=> Adenine + 5-Methylthio-D-ribose (R01401, EC 3.2.2.9). Catalysed by adenosylhomocysteine nucleosidase: LOCK908_1352.
  4-Methylthio-2-oxobutanoic acid <=> L-Methionine. L-Glutamine + 4-Methylthio-2-oxobutanoic acid <=> 2-Oxoglutaramate + L-Methionine (R12507, EC 2.6.1.117). Catalysed by L-glutamine---4-(methylsulfanyl)-2-oxobutanoate aminotransferase: LOCK908_2982.
  S-Adenosyl-L-methionine => S-Adenosyl-L-homocysteine. S-Adenosyl-L-methionine + DNA cytosine <=> S-Adenosyl-L-homocysteine + 5-Methylcytosine in DNA (R04858, EC 2.1.1.37). Catalysed by DNA (cytosine-5)-methyltransferase 1: LOCK908_1301.
  5'-Methylthioadenosine => 5'-S-Methyl-5'-thioinosine. 5'-Methylthioadenosine + H2O <=> 5'-S-Methyl-5'-thioinosine + Ammonia (R09660, EC 3.5.4.31). Catalysed by 5-methylthioadenosine/S-adenosylhomocysteine deaminase: LOCK908_0069.
  S-Inosyl-L-homocysteine => S-Adenosyl-L-homocysteine. S-Adenosyl-L-homocysteine + H2O <=> S-Inosyl-L-homocysteine + Ammonia (R00193, EC 3.5.4.28). Catalysed by 5-methylthioadenosine/S-adenosylhomocysteine deaminase: LOCK908_0069.
  2-Oxobutanoate <=> (S)-2-Aminobutanoate. (S)-2-Aminobutanoate + 2-Oxoglutarate <=> 2-Oxobutanoate + L-Glutamate (R10991, EC 2.6.1.42). Catalysed by branched-chain amino acid aminotransferase: LOCK908_2094.
  (S)-2-Aminobutanoate => gamma-L-Glutamyl-L-2-aminobutyrate. ATP + L-Glutamate + (S)-2-Aminobutanoate <=> ADP + Orthophosphate + gamma-L-Glutamyl-L-2-aminobutyrate (R10993, EC 6.3.2.2). Catalysed by glutamate---cysteine ligase: LOCK908_1265.
  L-Cysteine <=> Pyruvate. L-Cysteine + H2O <=> Hydrogen sulfide + Pyruvate + Ammonia (R00782, EC 4.4.1.13). Catalysed by cysteine-S-conjugate beta-lyase: LOCK908_0565; cysteine-S-conjugate beta-lyase: LOCK908_0922, LOCK908_0342, LOCK908_0468.
  Mercaptopyruvate => 3-Mercaptolactate. 3-Mercaptolactate + NAD+ <=> Mercaptopyruvate + NADH + H+ (R03104, EC 1.1.1.27). Catalysed by L-lactate dehydrogenase: LOCK908_0596, LOCK908_2601, LOCK908_2673, LOCK908_1375.
  L-Cystine => Thiocysteine. L-Cystine + H2O <=> Pyruvate + Ammonia + Thiocysteine (R02408, EC 4.4.1.13). Catalysed by cysteine-S-conjugate beta-lyase: LOCK908_0565; cysteine-S-conjugate beta-lyase: LOCK908_0922, LOCK908_0342, LOCK908_0468.
  L-Serine => Dehydroalanine. L-Serine <=> Dehydroalanine + H2O (R00590, EC 4.3.1.17). Catalysed by L-serine dehydratase: LOCK908_1268, LOCK908_1269.
  3-Phosphonooxypyruvate <=> 3-Phospho-D-glycerate. 3-Phospho-D-glycerate + NAD+ <=> 3-Phosphonooxypyruvate + NADH + H+ (R01513, EC 1.1.1.95). Catalysed by D-3-phosphoglycerate dehydrogenase / 2-oxoglutarate reductase: LOCK908_0407.
  O-Phospho-L-serine => L-Cysteine. O-Phospho-L-serine + Hydrogen sulfide <=> L-Cysteine + Orthophosphate (R07274, EC 2.5.1.47). Catalysed by cysteine synthase: LOCK908_0561.
  L-Methionine S-oxide => L-Methionine. L-Methionine + Thioredoxin disulfide + H2O <=> L-Methionine S-oxide + Thioredoxin (R02025, EC 1.8.4.14). Catalysed by L-methionine (R)-S-oxide reductase: LOCK908_1306.

[Modules complete in this genome]
  Cysteine biosynthesis, serine => cysteine (M00021)
